Cardiolipin Biosynthesis CL(13:0/13:0/i-22:0/23:0) (SMP0303484)

Organism: Mus musculus
Category: Metabolite Pathway / Metabolic

Description
Cardiolipin (CL) is an important component of the inner mitochondrial membrane where it constitutes about 20% of the total lipid composition. It is essential for the optimal function of numerous enzymes that are involved in mitochondrial energy metabolism (Wikipedia). Cardiolipin biosynthesis occurs mainly in the mitochondria, but there also exists an alternative synthesis route for CDP-diacylglycerol that takes place in the endoplasmic reticulum. This second route may supplement this pathway. All membrane-localized enzymes are coloured dark green in the image. First, dihydroxyacetone phosphate (or glycerone phosphate) from glycolysis is used by the cytosolic enzyme glycerol-3-phosphate dehydrogenase [NAD(+)] to synthesize sn-glycerol 3-phosphate. Second, the mitochondrial outer membrane enzyme glycerol-3-phosphate acyltransferase esterifies an acyl-group to the sn-1 position of sn-glycerol 3-phosphate to form 1-acyl-sn-glycerol 3-phosphate (lysophosphatidic acid or LPA). Third, the enzyme 1-acyl-sn-glycerol-3-phosphate acyltransferase converts LPA into phosphatidic acid (PA or 1,2-diacyl-sn-glycerol 3-phosphate) by esterifying an acyl-group to the sn-2 position of the glycerol backbone. PA is then transferred to the inner mitochondrial membrane to continue cardiolipin synthesis. Fourth, magnesium-dependent phosphatidate cytidylyltransferase catalyzes the conversion of PA into CDP-diacylglycerol. Fifth, CDP-diacylglycerol--glycerol-3-phosphate 3-phosphatidyltransferase synthesizes phosphatidylglycerophosphate (PGP). Sixth, phosphatidylglycerophosphatase and protein-tyrosine phosphatase dephosphorylates PGP to form phosphatidylglycerol (PG). Last, cardiolipin synthase catalyzes the synthesis of cardiolipin by transferring a phosphatidyl group from a second CDP-diacylglycerol to PG. It requires a divalent metal cation cofactor.

References
PMID 3027100, PMID 3755721, PMID 3015943, PMID 1721057, PMID 16682971, PMID 16141072